Fatty acid oxidation in Staphylococcus epidermidis NIHLM021
Subsystem of AGORA2 Staphylococcus epidermidis NIHLM021, a genome-scale metabolic model of Staphylococcus epidermidis NIHLM021, version 2.01. It holds 23 reactions and 17 genes.

- Acetyl-CoA + Butanoyl-CoA <=> 3-Oxohexanoyl-CoA + CoA in the cytosol. acetyl-CoA C-acyltransferase (butanoyl-CoA) (r) (EC 2.3.1.16), encoded by (HMPREF9982_RS08020 or HMPREF9982_RS00830) or (EQW00_RS10910 [WP_001832124.1] or HMPREF9982_RS08020 or HMPREF9982_RS00830). MetaNetX MNXR343.
- Acetyl-CoA + Hexanoyl-CoA (n-C6:0CoA) <=> 3-Oxooctanoyl-CoA + CoA in the cytosol. acetyl-CoA C-acyltransferase (hexanoyl-CoA) (r) (EC 2.3.1.16), encoded by HMPREF9982_RS08020 or HMPREF9982_RS00830. MetaNetX MNXR344.
- Acetyl-CoA + Octanoyl-CoA (n-C8:0CoA) <=> 3-Oxodecanoyl-CoA + CoA in the cytosol. acetyl-CoA C-acyltransferase (octanoyl-CoA) (r) (EC 2.3.1.16), encoded by HMPREF9982_RS00830 or HMPREF9982_RS08020. MetaNetX MNXR345.
- Acetyl-CoA + Decanoyl-CoA (n-C10:0CoA) <=> 3-Oxododecanoyl-CoA + CoA in the cytosol. acetyl-CoA C-acyltransferase (decanoyl-CoA) (r) (EC 2.3.1.16), encoded by HMPREF9982_RS08020 or HMPREF9982_RS00830. MetaNetX MNXR346.
- Acetyl-CoA + Dodecanoyl-CoA (n-C12:0CoA) <=> 3-Oxotetradecanoyl-CoA + CoA in the cytosol. acetyl-CoA C-acyltransferase (dodecanoyl-CoA) (r) (EC 2.3.1.16), encoded by HMPREF9982_RS08020 or HMPREF9982_RS00830. MetaNetX MNXR347.
- Acetyl-CoA + Tetradecanoyl-CoA (n-C14:0CoA) <=> 3-oxopalmitoyl-CoA(4-) + CoA in the cytosol. acetyl-CoA C-acyltransferase (tetradecanoyl-CoA) (r) (EC 2.3.1.16), encoded by HMPREF9982_RS00830 or HMPREF9982_RS08020. MetaNetX MNXR348.
- H2O + O-Acylcarnitine <=> R total + L-Carnitine + H+ in the cytosol. O-Acylcarnitine acylhydrolase, encoded by HMPREF9982_RS03295.
- Acetyl-CoA + ATP + Bicarbonate => ADP + H+ + Malonyl-CoA + phosphate in the cytosol. Acetyl Coenzyme A Carboxylase (EC 6.4.1.2), encoded by HMPREF9982_RS07010 or HMPREF9982_RS07005. Rhea 11311; KEGG R00742; MetaNetX MNXR95219.
- acyl carrier protein + Malonyl-CoA <=> CoA + Malonyl-[acyl-carrier protein] in the cytosol. Malonyl Coenzyme A-Acp Transacylase (EC 2.3.1.85), encoded by HMPREF9982_RS11185 or WP_002469385.1. MetaNetX MNXR35619.
- acyl carrier protein + Acetyl-CoA <=> Acetyl-ACP + CoA in the cytosol. Acetyl Coenzyme A Acp Transacylase (EC 2.3.1.38), encoded by HMPREF9982_RS10765 and HMPREF9982_RS10760. MetaNetX MNXR35617.
- H2O + Palmitoyl-CoA (n-C16:0CoA) => CoA + H+ + Hexadecanoate (n-C16:0) in the cytosol. fatty-acid-CoA thioesterase (hexadecanoate) (EC 3.1.2.2, 3.1.2.22), encoded by WP_001831194.1. Rhea 16648; KEGG R01274; MetaNetX MNXR99131.
- H2O + Stearoyl-CoA (n-C18:0CoA) => CoA + H+ + octadecanoate (n-C18:0) in the cytosol. fatty-acid-CoA thioesterase (octadecanoate) (EC 3.1.2.2), encoded by WP_001831194.1. Rhea 30142; KEGG R08174; MetaNetX MNXR99133.
- H2O + Octadecenoyl-CoA (n-C18:1CoA) => CoA + H+ + octadecenoate (n-C18:1) in the cytosol. fatty-acid-CoA thioesterase (octadecenoate), encoded by WP_001831194.1. MetaNetX MNXR99134.
- (S)-3-Hydroxyacyl-CoA + NAD+ <=> 3-Oxoacyl-CoA + H+ + NADH in the cytosol. (3S)-3-Hydroxyacyl-CoA:NAD+ oxidoreductase, encoded by HMPREF9982_RS01455 or EQW00_RS03020 [WP_002438397.1] or HMPREF9982_RS06895.
- 3-Hydroxybutanoyl-CoA + NADP+ <=> Acetoacetyl-CoA + 2 H+ + NADPH in the cytosol. (S)-3-Hydroxybutanoyl-CoA:NADP+ oxidoreductase, encoded by WP_002500344.1.
- H2O + alpha-Linolenoyl-CoA => CoA + H+ + alpha-linolenate in the cytosol. Palmitoyl Coenzyme A Hydrolase (EC 3.1.2.2), encoded by WP_001831194.1.
- H2O + timnodonyl coenzyme A => CoA + H+ + timnodonic acid C20:5, n-3 in the cytosol. Palmitoyl Coenzyme A Hydrolase (EC 3.1.2.2), encoded by WP_001831194.1.
- cervonyl coenzyme A + H2O => CoA + cervonic acid, C22:6 n-3 + H+ in the cytosol. Palmitoyl Coenzyme A Hydrolase (EC 3.1.2.2), encoded by WP_001831194.1.
- H2O + linoleic coenzyme A => CoA + H+ + linoleate in the cytosol. Palmitoyl Coenzyme A Hydrolase (EC 3.1.2.2), encoded by WP_001831194.1.
- H2O + gamma-linolenoyl-CoA(4-) => CoA + H+ + gamma-linolenate in the cytosol. Palmitoyl Coenzyme A Hydrolase (EC 3.1.2.2), encoded by WP_001831194.1.
- dihomo-gamma-linolenyl coenzyme A + H2O => CoA + dihomo-gamma-linolenic acid (n-6) + H+ in the cytosol. Palmitoyl Coenzyme A Hydrolase (EC 3.1.2.2), encoded by WP_001831194.1.
- arachidonoyl-CoA(4-) + H2O => arachidonate + CoA + H+ in the cytosol. Palmitoyl Coenzyme A Hydrolase (EC 3.1.2.2), encoded by WP_001831194.1.
- O2 + Palmitoyl-CoA (n-C16:0CoA) + All-trans-Retinol => Retinyl Palmitate + CoA + H2O in the cytosol. Palmitoyl-CoA:retinol O-acyltransferase, encoded by HMPREF9982_RS00670 or pta [WP_001832032.1].